5-aminoimidazole ribonucleotide biosynthesis I in an organism or community that the file does not name
Subsystem of B_wexlerae (DriesClose/Validation-PaRMMoSaHN), a genome-scale metabolic model of an organism or community that the file does not name. It holds 5 reactions and 5 genes.

reaction | equation | compartment | EC | gene rule | PMID
5-phosphoribosylamine:diphosphate phospho-alpha-D-ribosyltransferase (glutamate-amidating) | H2O + L-Glutamine + PRPP → PPi + H+ + L-Glutamate + 5-Phosphoribosylamine | cytosol | 2.4.2.14 | KMAKEL_01185 | -
5-Phospho-D-ribosylamine:glycine ligase (ADP-forming) | ATP + Glycine + 5-Phosphoribosylamine → Phosphate + H+ + ADP + GAR | cytosol | 6.3.4.13, 6.3.1.3 | KMAKEL_02005 | -
10-Formyltetrahydrofolate:5'-phosphoribosylglycinamide formyltransferase | 10-Formyltetrahydrofolate + GAR ⇌ H+ + Tetrahydrofolate + N-Formyl-GAR | cytosol | 2.1.2.2 | KMAKEL_02010 | -
5'-Phosphoribosylformylglycinamide:L-glutamine amido-ligase (ADP-forming) | H2O + ATP + L-Glutamine + N-Formyl-GAR → Phosphate + H+ + ADP + L-Glutamate + 5'-Phosphoribosylformylglycinamidine | cytosol | 6.3.5.3 | KMAKEL_14775 | -
2-(Formamido)-N1-(5-phosphoribosyl)acetamidine cyclo-ligase (ADP-forming) | ATP + 5'-Phosphoribosylformylglycinamidine → Phosphate + H+ + ADP + AIR | cytosol | 6.3.3.1 | KMAKEL_02015 | -